Lysine biosynthesis in Moorella thermoacetica (strain ATCC 39073)
Subsystem of Path2Models BMID000000141240, a genome-scale metabolic model of Moorella thermoacetica (strain ATCC 39073). It holds 15 reactions and 26 genes.
The model assigns no subsystems; reactions are grouped by the KEGG pathway of their KEGG reaction, so a group may be only a fragment of its pathway. Arrows are two-way because the pipeline did not curate directions.

1. ATP:L-aspartate 4-phosphotransferase, EC 2.7.2.4
   ATP + L-aspartate(1-) <-> 4-phosphonato-L-aspartic acid(2-) + ADP  (intracellular)
   Genes: Moth_1067 or Moth_1304 or MetaCyc_GH0A_1107_MONOMER or MetaCyc_GH0A_1358_MONOMER
   KEGG R00480

2. L-Aspartate-4-semialdehyde:NADP+ oxidoreductase (phosphorylating), EC 1.2.1.11
   H(+) + 4-phosphonato-L-aspartic acid(2-) + NADPH <-> L-aspartate 4-semialdehyde + NADP(+) + phosphate  (intracellular)
   Genes: Moth_1066 or MetaCyc_GH0A_1106_MONOMER
   KEGG R02291

3. L-Homoserine:NAD+ oxidoreductase, EC 1.1.1.3
   H(+) + NADH(2-) + L-aspartate 4-semialdehyde <-> L-homoserine zwitterion + NAD(+)  (intracellular)
   Genes: Moth_1307
   KEGG R01773

4. L-homoserine:NADP+ oxidoreductase, EC 1.1.1.3
   H(+) + L-aspartate 4-semialdehyde + NADPH <-> L-homoserine zwitterion + NADP(+)  (intracellular)
   Genes: Moth_1307 or MetaCyc_GH0A_1361_MONOMER
   KEGG R01775

5. 2,3,4,5-Tetrahydrodipicolinate:NADP+ oxidoreductase, EC 1.3.1.26
   H(+) + NADPH + (S)-2,3-dihydrodipicolinate <-> (S)-2,3,4,5-tetrahydrodipicolinate(2-) + NADP(+)  (intracellular)
   Genes: Moth_1063
   KEGG R04199

6. LL-2,6-diaminoheptanedioate:2-oxoglutarate aminotransferase, EC 2.6.1.83
   H(+) + H2O + (S)-2,3,4,5-tetrahydrodipicolinate(2-) + L-glutamate <-> 2-oxoglutarate + (2S,6S)-2,6-diaminopimelic acid dizwitterion  (intracellular)
   Genes: Moth_0889 or MetaCyc_GH0A_925_MONOMER
   KEGG R07613

7. LL-2,6-Diaminoheptanedioate 2-epimerase, EC 5.1.1.7
   (2S,6S)-2,6-diaminopimelic acid dizwitterion <-> meso-2,6-diaminopimelic acid dizwitterion  (intracellular)
   Genes: Moth_0888 or MetaCyc_GH0A_924_MONOMER
   KEGG R02735

8. meso-2,6-diaminoheptanedioate carboxy-lyase (L-lysine-forming), EC 4.1.1.20
   H(+) + meso-2,6-diaminopimelic acid dizwitterion <-> CO(2) + L-lysinium(1+)  (intracellular)
   Genes: Moth_1364 or MetaCyc_GH0A_1420_MONOMER
   KEGG R00451

9. UDP-N-acetylmuramoyl-L-alanyl-D-glutamate:(L)-meso-2,6-diaminoheptanedioate gamma-ligase (ADP-forming), EC 6.3.2.13
   H(+) + UDP-N-acetylmuramoyl-L-alanyl-D-gamma-glutamyl-meso-2,6-diaminoheptanedioate(4-) + ADP + phosphate <-> ATP + meso-2,6-diaminopimelic acid dizwitterion + UDP-N-acetylmuramoyl-L-alanyl-D-glutamate(4-)  (intracellular)
   Genes: Moth_0838 or MetaCyc_GH0A_1035_MONOMER or MetaCyc_GH0A_874_MONOMER
   KEGG R02788

10. acetyl-CoA:2-oxoglutarate C-acetyltransferase (thioester-hydrolysing, carboxymethyl forming), EC 2.3.3.14, 4.1.3.21
   H2O + 2-oxoglutarate + acetyl-CoA(4-) <-> H(+) + (2R)-homocitrate + CoA  (intracellular)
   Genes: Moth_1938
   KEGG R00271

11. 2-Hydroxybutane-1,2,4-tricarboxylate hydro-lyase, EC 4.2.1.114, 4.2.1.36, 4.2.1.79
   H2O + but-1-ene-1,2,4-tricarboxylate <-> (2R)-homocitrate  (intracellular)
   Genes: Moth_1882
   KEGG R03444

12. 2,3,4,5-Tetrahydrodipicolinate:NAD+ oxidoreductase, EC 1.3.1.26
   H(+) + NADH(2-) + (S)-2,3-dihydrodipicolinate <-> (S)-2,3,4,5-tetrahydrodipicolinate(2-) + NAD(+)  (intracellular)
   Genes: Moth_1063
   KEGG R04198

13. R04336, EC 3.5.99.-
   H(+) + H2O + (S)-2,3,4,5-tetrahydrodipicolinate(2-) <-> (S)-2-amino-6-oxopimelate  (intracellular)
   KEGG R04336

14. L-aspartate-4-semialdehyde hydro-lyase [adding pyruvate and cyclizing; (2S,4S)-4-hydroxy-2,3,4,5-tetrahydrodipicolinate-forming], EC 4.3.3.-, 4.3.3.7
   pyruvate + L-aspartate 4-semialdehyde <-> H(+) + H2O + (4S)-4-hydroxy-2,3,4,5-tetrahydro-(2S)-dipicolinate  (intracellular)
   Genes: Moth_0631 or Moth_1068 or MetaCyc_GH0A_667_MONOMER or MetaCyc_GH0A_1108_MONOMER
   KEGG R10147

15. UDP-N-acetylmuramoyl-L-alanyl-D-glutamyl-meso-2,6-diaminoheptanedioate:D-alanyl-D-alanine ligase(ADP-forming), EC 6.3.2.10, 6.3.2.15
   H(+) + UDP-N-acetylmuramoyl-L-alanyl-D-glutamyl-6-carboxy-L-lysyl-D-alanyl-D-alanine + ADP + phosphate <-> UDP-N-acetylmuramoyl-L-alanyl-D-gamma-glutamyl-meso-2,6-diaminoheptanedioate(4-) + ATP + D-alanyl-D-alanine  (intracellular)
   Genes: Moth_0839 or MetaCyc_GH0A_875_MONOMER
   KEGG R04617